Lactobacillus casei strain N87 (Tjmoutinho/Lactobacillus): Carbon fixation in photosynthetic organisms
Organism: Lacticaseibacillus casei
3 reactions and 6 genes.
The model file names no subsystems; reactions are grouped by the subsystem or pathway that their identifiers have in BiGG, VMH, KEGG or MetaCyc, so a group may be only a fragment of its pathway.

1. Sedoheptulose 1,7-bisphosphate D-glyceraldehyde-3-phosphate-lyase, EC 4.1.2.-, 4.1.2.13
   Sedoheptulose 1,7-bisphosphate ⇌ Glycerone-phosphate + D-Erythrose4-phosphate  (cytosol)
   Genes: 1582__SBML_DOT.SBML_DOT__peg_._1543 or 1582__SBML_DOT.SBML_DOT__peg_._221 or 1582__SBML_DOT.SBML_DOT__peg_._297

2. Sedoheptulose 1,7-bisphosphate 1-phosphohydrolase, EC 3.1.3.11, 3.1.3.37
   H2O + Sedoheptulose 1,7-bisphosphate → Phosphate + Sedoheptulose7-phosphate  (cytosol)
   Genes: 1582__SBML_DOT.SBML_DOT__peg_._2489

3. D-fructose-6-phosphate D-erythrose-4-phosphate-lyase (adding phosphate; acetyl-phosphate-forming), EC 4.1.2.22
   Phosphate + D-fructose-6-phosphate → H2O + Acetylphosphate + D-Erythrose4-phosphate  (cytosol)
   Genes: 1582__SBML_DOT.SBML_DOT__peg_._289 or 1582__SBML_DOT.SBML_DOT__peg_._670